A KEGG organism pathway
Organism: Salinibacterium sp. UTAS2018 (Prokaryotes > Bacteria > Actinomycetota > Salinibacterium)
Genes are placed on KEGG's reference pathway by orthology. The organism may not use every step.
Only part of this genome's gene assignments is listed here.

Reaction sequence 1
Step 1: Ammonia => L-Glutamine. ATP + L-Glutamate + Ammonia <=> ADP + Orthophosphate + L-Glutamine (R00253, EC 6.3.1.2). Catalysed by glutamine synthetase: glnA (ESZ53_03315), ESZ53_03325, ESZ53_13860.
Step 2: L-Glutamine => Carbamoyl phosphate. 2 ATP + L-Glutamine + HCO3- + H2O <=> 2 ADP + Orthophosphate + L-Glutamate + Carbamoyl phosphate (R00575, EC 6.3.5.5). Catalysed by carbamoyl-phosphate synthase large subunit: carB (ESZ53_02930); carbamoyl-phosphate synthase small subunit: carA (ESZ53_02935).
Step 3: Carbamoyl phosphate => L-Citrulline. Carbamoyl phosphate + L-Ornithine <=> Orthophosphate + L-Citrulline (R01398, EC 2.1.3.3). Catalysed by ornithine carbamoyltransferase: argF (ESZ53_00050).
Step 4: L-Citrulline => N-(L-Arginino)succinate. ATP + L-Citrulline + L-Aspartate <=> AMP + Diphosphate + N-(L-Arginino)succinate (R01954, EC 6.3.4.5). Catalysed by argininosuccinate synthase: ESZ53_00045.
Step 5: N-(L-Arginino)succinate => L-Arginine. N-(L-Arginino)succinate <=> Fumarate + L-Arginine (R01086, EC 4.3.2.1). Catalysed by argininosuccinate lyase: argH (ESZ53_00040).
Step 6: L-Arginine => CO2 + Ammonia. L-Arginine + 2 H2O <=> L-Ornithine + CO2 + 2 Ammonia (R13308, EC 3.5.3.27). Catalysed by arginine dihydrolase: ESZ53_10480.

Reaction sequence 2
Step 1: L-Glutamate => N-Acetyl-L-glutamate. Acetyl-CoA + L-Glutamate <=> CoA + N-Acetyl-L-glutamate (R00259, EC 2.3.1.1). Catalysed by amino-acid N-acetyltransferase: ESZ53_07705; glutamate N-acetyltransferase / amino-acid N-acetyltransferase: argJ (ESZ53_00065).
Step 2: N-Acetyl-L-glutamate => N-Acetyl-L-glutamate 5-phosphate. ATP + N-Acetyl-L-glutamate <=> ADP + N-Acetyl-L-glutamate 5-phosphate (R02649, EC 2.7.2.8). Catalysed by acetylglutamate kinase: argB (ESZ53_00060).
Step 3: N-Acetyl-L-glutamate 5-phosphate => N-Acetyl-L-glutamate 5-semialdehyde. N-Acetyl-L-glutamate 5-semialdehyde + Orthophosphate + NADP+ <=> N-Acetyl-L-glutamate 5-phosphate + NADPH + H+ (R03443, EC 1.2.1.38). Catalysed by N-acetyl-gamma-glutamyl-phosphate reductase: ESZ53_00070.
Step 4: N-Acetyl-L-glutamate 5-semialdehyde => N-Acetylornithine. N-Acetylornithine + 2-Oxoglutarate <=> N-Acetyl-L-glutamate 5-semialdehyde + L-Glutamate (R02283, EC 2.6.1.11). Catalysed by acetylornithine/N-succinyldiaminopimelate aminotransferase: ESZ53_00055.
Step 5: N-Acetylornithine <=> L-Ornithine. N-Acetylornithine + L-Glutamate <=> L-Ornithine + N-Acetyl-L-glutamate (R02282, EC 2.3.1.35). Catalysed by glutamate N-acetyltransferase / amino-acid N-acetyltransferase: argJ.

Further reactions
* L-Arginine => L-Ornithine + Urea. L-Arginine + H2O <=> L-Ornithine + Urea (R00551, EC 3.5.3.1). Catalysed by arginase: ESZ53_00975.
* L-Glutamate <=> Ammonia. L-Glutamate + NADP+ + H2O <=> 2-Oxoglutarate + Ammonia + NADPH + H+ (R00248, EC 1.4.1.4). Catalysed by glutamate dehydrogenase (NADP+): ESZ53_03335.
* L-Glutamine => Ammonia. L-Glutamine + H2O <=> L-Glutamate + Ammonia (R00256, EC 3.5.1.2, 6.3.5.5). Catalysed by carbamoyl-phosphate synthase large subunit: carB; carbamoyl-phosphate synthase small subunit: carA; phosphoribosylformylglycinamidine synthase subunit PurQ / glutaminase: purQ (ESZ53_08400).
* 2-Oxoglutarate => L-Glutamate. L-Aspartate + 2-Oxoglutarate <=> Oxaloacetate + L-Glutamate (R00355, EC 2.6.1.1). Catalysed by aspartate aminotransferase: ESZ53_12035.

The pathway described above: Arginine biosynthesis - Salinibacterium sp. UTAS2018
KEGG pathway sala00220
Class: Metabolism > Amino acid metabolism

Modules complete in this genome
* Ornithine biosynthesis, glutamate => ornithine (M00028)
* Arginine biosynthesis, ornithine => arginine (M00844)
* Ornithine-ammonia cycle (M00978)
